KBase model GCF_001955715.1: Phenylalanine, tyrosine and tryptophan biosynthesis
Organism: Rhodoferax saidenbachensis
19 reactions and 21 genes.
The model file names no subsystems; reactions are grouped by the subsystem or pathway that their identifiers have in BiGG, VMH, KEGG or MetaCyc, so a group may be only a fragment of its pathway.

1. ATP:shikimate 3-phosphotransferase (rxn01739_c0), EC 2.7.1.71
   ATP + Shikimate <-> ADP + H+ + 3-phosphoshikimate  (cytosol)
   Genes: RS694_RS16330
   KEGG R02412

2. Phosphoenolpyruvate:3-phosphoshikimate 5-O-(1-carboxyvinyl)-transferase (rxn02476_c0), EC 2.5.1.19
   Phosphoenolpyruvate + 3-phosphoshikimate <-> Phosphate + 5-O--1-Carboxyvinyl-3-phosphoshikimate  (cytosol)
   Genes: RS694_RS06680
   KEGG R03460

3. 5-O-(1-Carboxyvinyl)-3-phosphoshikimate phosphate-lyase (chorismate-forming) (rxn01255_c0), EC 4.2.3.5
   5-O--1-Carboxyvinyl-3-phosphoshikimate -> Phosphate + Chorismate  (cytosol)
   Genes: RS694_RS06900
   KEGG R01714

4. Chorismate pyruvate-lyase (amino-accepting) (rxn00727_c0), EC 4.1.3.27
   L-Glutamine + Chorismate -> Pyruvate + L-Glutamate + H+ + Anthranilate  (cytosol)
   Genes: RS694_RS02350 and RS694_RS02355
   KEGG R00986

5. N-(5-Phospho-D-ribosyl)anthranilate:pyrophosphate phosphoribosyl-transferase (rxn00791_c0), EC 2.4.2.18
   Anthranilate + PRPP -> PPi + H+ + N-5-phosphoribosyl-anthranilate  (cytosol)
   Genes: RS694_RS02370
   KEGG R01073

6. N-(5-Phospho-beta-D-ribosyl)anthranilate ketol-isomerase (rxn02508_c0), EC 5.3.1.24
   N-5-phosphoribosyl-anthranilate <-> 1-(2-carboxyphenylamino)-1-deoxyribulose 5-phosphate  (cytosol)
   Genes: RS694_RS20090 and RS694_RS06310
   KEGG R03509

7. 1-(2-Carboxyphenylamino)-1-deoxy-D-ribulose-5-phosphate carboxy-lyase(cyclizing) (rxn02507_c0), EC 4.1.1.48
   H+ + 1-(2-carboxyphenylamino)-1-deoxyribulose 5-phosphate -> H2O + CO2 + Indoleglycerol phosphate  (cytosol)
   Genes: RS694_RS02375
   KEGG R03508

8. (1S,2R)-1-C-(indol-3-yl)glycerol 3-phosphate D-glyceraldehyde-3-phosphate-lyase (rxn01682_c0), EC 4.1.2.8, 4.2.1.20
   Indoleglycerol phosphate <-> Glyceraldehyde3-phosphate + indol  (cytosol)
   Genes: RS694_RS06300 and RS694_RS06305
   KEGG R02340

9. L-serine hydro-lyase (adding indole; L-tryptophan-forming) (rxn00474_c0), EC 4.2.1.122, 4.2.1.20
   L-Serine + indol -> H2O + L-Tryptophan  (cytosol)
   Genes: RS694_RS06300 and RS694_RS06305
   KEGG R00674

10. chorismate pyruvate-lyase (amino-accepting; anthranilate-forming) (rxn00726_c0), EC 4.1.3.27
   NH3 + Chorismate -> H2O + Pyruvate + H+ + Anthranilate  (cytosol)
   Genes: RS694_RS02350 and RS694_RS02355
   KEGG R00985

11. Chorismate pyruvatemutase (rxn01256_c0), EC 5.4.99.5
   Chorismate -> Prephenate  (cytosol)
   KEGG R01715

12. Prephenate:NAD+ oxidoreductase(decarboxylating) (rxn01268_c0), EC 1.3.1.12
   NAD + Prephenate -> NADH + CO2 + p-hydroxyphenylpyruvate  (cytosol)
   Genes: RS694_RS06685
   KEGG R01728

13. Prephenate:NADP+ oxidoreductase(decarboxylating) (rxn01269_c0), EC 1.3.1.13
   NADP + Prephenate -> NADPH + CO2 + p-hydroxyphenylpyruvate  (cytosol)
   Genes: RS694_RS06685
   KEGG R01730

14. prephenate hydro-lyase (decarboxylating; phenylpyruvate-forming) (rxn01000_c0), EC 4.2.1.51, 4.2.1.91
   H+ + Prephenate -> H2O + CO2 + Phenylpyruvate  (cytosol)
   Genes: RS694_RS06690
   KEGG R01373

15. L-arogenate:2-oxoglutarate aminotransferase (rxn01270_c0), EC 2.6.1.57, 2.6.1.78
   Oxaloacetate + Pretyrosine <-> L-Aspartate + Prephenate  (cytosol)
   Genes: RS694_RS11870
   KEGG R01731

16. Shikimate:NADP+ 3-oxidoreductase (rxn01740_c0), EC 1.1.1.25, 1.1.1.282
   NADP + Shikimate <-> NADPH + H+ + 3-Dehydroshikimate  (cytosol)
   Genes: RS694_RS12890 and RS694_RS05675
   KEGG R02413

17. Phosphoenolpyruvate:D-erythrose-4-phosphate C-(1-carboxyvinyl)transferase (phosphate hydrolysing, 2-carboxy-2-oxoethyl-forming) (rxn01332_c0), EC 2.5.1.54, 4.1.2.15
   H2O + Phosphoenolpyruvate + D-Erythrose4-phosphate -> Phosphate + DAHP  (cytosol)
   Genes: RS694_RS17100 and RS694_RS00040
   KEGG R01826

18. 2-Dehydro-3-deoxy-D-arabino-heptonate 7-phosphate phosphate-lyase (cyclyzing) (rxn02212_c0), EC 4.2.3.4
   DAHP -> Phosphate + 5-Dehydroquinate  (cytosol)
   Genes: RS694_RS16325
   KEGG R03083

19. 3-Dehydroquinate hydro-lyase (rxn02213_c0), EC 4.2.1.10
   5-Dehydroquinate -> H2O + 3-Dehydroshikimate  (cytosol)
   Genes: RS694_RS06920 and RS694_RS05650
   KEGG R03084

Genes: RS694_RS06300, RS694_RS06305, RS694_RS16330, RS694_RS06685, RS694_RS16325, RS694_RS02350, RS694_RS02355, RS694_RS12890, RS694_RS05675, RS694_RS06690, RS694_RS06900, RS694_RS11870, RS694_RS20090, RS694_RS06310, RS694_RS02370, RS694_RS06680, RS694_RS06920, RS694_RS05650, RS694_RS17100, RS694_RS00040, RS694_RS02375